Path2Models BMID000000140244: Tryptophan metabolism
Organism: Rhodobacter sphaeroides (strain KD131 / KCTC 12085)
20 reactions and 38 genes.
The model assigns no subsystems; reactions are grouped by the KEGG pathway of their KEGG reaction, so a group may be only a fragment of its pathway. Arrows are two-way because the pipeline did not curate directions.

reaction | equation | compartment | EC | gene rule | PMID
(S)-3-Hydroxybutanoyl-CoA hydro-lyase | H2O + crotonoyl-CoA(4-) ⇌ (S)-3-hydroxybutanoyl-CoA(4-) | intracellular | 4.2.1.-, 4.2.1.116, 4.2.1.17, 4.2.1.55 | RSKD131_0512 or RSKD131_2740 or MetaCyc_GH1P_3206_MONOMER or MetaCyc_GH1P_4274_MONOMER or MetaCyc_GH1P_4372_MONOMER or MetaCyc_GH1P_834_MONOMER or MetaCyc_GH1P_955_MONOMER or MetaCyc_GH1P_1513_MONOMER or MetaCyc_GH1P_2313_MONOMER or MetaCyc_GH1P_2687_MONOMER | -
(S)-3-Hydroxybutanoyl-CoA:NAD+ oxidoreductase | H(+) + NADH(2-) + acetoacetyl-CoA(4-) ⇌ (S)-3-hydroxybutanoyl-CoA(4-) + NAD(+) | intracellular | 1.1.1.157, 1.1.1.211, 1.1.1.35 | RSKD131_0512 or RSKD131_3703 or RSKD131_3108 | -
2-oxoadipate dehydrogenase complex | CoA + 2-oxoadipate(2-) + NAD(+) ⇌ NADH(2-) + CO(2) + glutaryl-CoA(5-) | intracellular | 1.2.1.52, 1.2.4.2, 1.8.1.4, 2.3.1.61 | RSKD131_2357 | -
Glutaryl-CoA:(acceptor) 2,3-oxidoreductase (decarboxylating) | CO(2) + crotonoyl-CoA(4-) + a reduced electron-transfer flavoprotein ⇌ Electron-transferring flavoprotein + glutaryl-CoA(5-) | intracellular | 1.3.8.6, 1.3.99.7 | RSKD131_2695 | -
L-tryptophan:oxygen 2-oxidoreductase (decarboxylating) | dioxygen + L-tryptophan zwitterion ⇌ CO(2) + H2O + indole-3-acetamide | intracellular | 1.13.12.3 | - | -
Indole-3-acetamide amidohydrolase | H2O + indole-3-acetamide ⇌ NH4(+) + indole-3-acetate | intracellular | 3.5.1.4 | RSKD131_3694 or MetaCyc_GH1P_3587_MONOMER or MetaCyc_GH1P_3748_MONOMER or MetaCyc_GH1P_724_MONOMER or MetaCyc_GH1P_2925_MONOMER | -
Indole-3-acetaldehyde:NAD+ oxidoreductase | H2O + indole-3-acetaldehyde + NAD(+) ⇌ 2 H(+) + NADH(2-) + indole-3-acetate | intracellular | 1.2.1.3 | RSKD131_0683 or RSKD131_2692 or RSKD131_2898 or RSKD131_3975 | -
3-Indoleacetonitrile aminohydrolase | H(+) + indole-3-acetonitrile + 2 H2O ⇌ H(+) + NH4(+) + indole-3-acetate | intracellular | 3.5.5.1 | RSKD131_3564 or MetaCyc_GH1P_3244_MONOMER or MetaCyc_GH1P_3618_MONOMER or MetaCyc_GH1P_3681_MONOMER or MetaCyc_GH1P_2006_MONOMER or MetaCyc_GH1P_2623_MONOMER | -
5-Hydroxyindoleacetaldehyde:NAD+ oxidoreductase | 2 H(+) + NADH(2-) + (5-hydroxyindol-3-yl)acetate ⇌ (5-hydroxyindol-3-yl)acetaldehyde + H2O + NAD(+) | intracellular | 1.2.1.3 | RSKD131_0683 or RSKD131_2692 or RSKD131_2898 or RSKD131_3975 | -
5-hydroxyindoleacetaldehyde:oxygen oxidoreductase | H(+) + (5-hydroxyindol-3-yl)acetate + hydrogen peroxide ⇌ (5-hydroxyindol-3-yl)acetaldehyde + H2O + dioxygen | intracellular | 1.2.3.1 | RSKD131_0683 or RSKD131_2692 or RSKD131_2898 or RSKD131_3975 | -
R02670 | 2 H(+) + 2 hydrogen peroxide + 2 superoxide + Cinnavalininate ⇌ 2 3-hydroxyanthranilate + 4 dioxygen | intracellular | 1.11.1.21, 1.11.1.6 | RSKD131_0692 or RSKD131_1085 | -
3-Hydroxy-L-kynurenine hydrolase | H2O + 3-hydroxy-L-kynurenine zwitterion ⇌ H(+) + L-alanine zwitterion + 3-hydroxyanthranilate | intracellular | 3.7.1.3 | RSKD131_1566 or MetaCyc_GH1P_1588_MONOMER | -
3-Hydroxyanthranilate:oxygen 3,4-oxidoreductase (decyclizing) | H(+) + cis,cis-2-amino-3-(3-oxoprop-1-enyl)but-2-enedioate ⇌ 3-hydroxyanthranilate + dioxygen | intracellular | 1.13.11.6 | - | -
L-Kynurenine,NADPH:oxygen oxidoreductase (3-hydroxylating) | H2O + NADP(+) + 3-hydroxy-L-kynurenine zwitterion ⇌ H(+) + L-kynurenine zwitterion + dioxygen + NADPH | intracellular | 1.14.13.9 | - | -
L-Kynurenine hydrolase | H2O + L-kynurenine zwitterion ⇌ H(+) + anthranilate + L-alanine zwitterion | intracellular | 3.7.1.3 | RSKD131_1566 or MetaCyc_GH1P_1588_MONOMER | -
Formylkynurenine hydrolase | H(+) + N-formylanthranilate + L-alanine zwitterion ⇌ N-formyl-L-kynurenine zwitterion + H2O | intracellular | 3.7.1.3 | RSKD131_1566 | -
Indole-3-acetamide hydro-lyase | indole-3-acetamide ⇌ indole-3-acetonitrile + H2O | intracellular | 4.2.1.84 | - | -
Acetyl-CoA:acetyl-CoA C-acetyltransferase | CoA + acetoacetyl-CoA(4-) ⇌ 2 acetyl-CoA(4-) | intracellular | 2.3.1.16, 2.3.1.9 | RSKD131_0513 or RSKD131_2104 or RSKD131_2752 or RSKD131_3358 | -
R04293 | H2O + quinolinate(2-) ⇌ cis,cis-2-amino-3-(3-oxoprop-1-enyl)but-2-enedioate | intracellular | - | - | -
L-Tryptophan:2-oxoglutarate aminotransferase | 2-oxoglutarate + L-tryptophan zwitterion ⇌ 3-(indol-3-yl)pyruvate + L-glutamate | intracellular | 2.6.1.27 | MetaCyc_GH1P_2285_MONOMER | -

Genes: RSKD131_0512, RSKD131_3703, RSKD131_3108, RSKD131_2740, MetaCyc_GH1P_3206_MONOMER, MetaCyc_GH1P_4274_MONOMER, MetaCyc_GH1P_4372_MONOMER, MetaCyc_GH1P_834_MONOMER, MetaCyc_GH1P_955_MONOMER, MetaCyc_GH1P_1513_MONOMER, MetaCyc_GH1P_2313_MONOMER, MetaCyc_GH1P_2687_MONOMER, RSKD131_0513, RSKD131_2104, RSKD131_2752, RSKD131_3358, RSKD131_2695, RSKD131_0692, RSKD131_1085, RSKD131_2357, RSKD131_1566, MetaCyc_GH1P_1588_MONOMER, RSKD131_0683, RSKD131_2692, RSKD131_2898, RSKD131_3975, RSKD131_3694, MetaCyc_GH1P_3587_MONOMER, MetaCyc_GH1P_3748_MONOMER, MetaCyc_GH1P_724_MONOMER, MetaCyc_GH1P_2925_MONOMER, RSKD131_3564, MetaCyc_GH1P_3244_MONOMER, MetaCyc_GH1P_3618_MONOMER, MetaCyc_GH1P_3681_MONOMER, MetaCyc_GH1P_2006_MONOMER, MetaCyc_GH1P_2623_MONOMER, MetaCyc_GH1P_2285_MONOMER